Reactions with no subsystem in an organism or community that the file does not name (part 3 of 3)
Subsystem of S65_minglc_871_04-11-2021 (andreas-wagner-uzh/community-assembly-2022), a genome-scale metabolic model of an organism or community that the file does not name. It holds 747 reactions.

- Fe2+ + ppp9 -> Heme + 2 H+ in the cytosol. ijo1366_ECOLI_754_FCLT, no gene assigned.
- H2O + dad-5 -> 5'-deoxyribose + Adenine in the cytosol. ijo1366_ECOLI_663_5DOAN, no gene assigned.
- S-Adenosyl-L-methionine + Malonyl-CoA -> S-Adenosyl-homocysteine + Malonyl-CoA methyl ester in the cytosol. Malonyl-CoA methyltransferase, no gene assigned.
- S-Adenosyl-L-methionine + H+ -> CO2 + ametam in the cytosol. ijo1366_ECOLI_396_ADMDC, no gene assigned.
- Putrescine + ametam -> H+ + 5mta + Spermidine in the cytosol. ijo1366_ECOLI_398_SPMS, no gene assigned.
- NADPH + H+ + 3-Oxohexanoyl-[acp] <-> NADP + 3hhexACP in the cytosol. ijo1366_ECOLI_232_3OAR60, no gene assigned.
- 3hhexACP -> H2O + thex2eACP in the cytosol. ijo1366_ECOLI_203_3HAD60, no gene assigned.
- NADH + H+ + thex2eACP -> NAD + Hexanoyl-ACP in the cytosol. ijo1366_ECOLI_901_EAR60x, no gene assigned.
- H2O + NADP + L-Valine <-> NADPH + NH3 + H+ + 3mob in the cytosol. L-valine:NADP+ oxidoreductase (deaminating), no gene assigned.
- NADPH + H+ + dxyl5p -> NADP + 2me4p in the cytosol. ijo1366_ECOLI_724_DXPRIi, no gene assigned.
- H2O + pyam5p -> Phosphate + pydam in the cytosol. ijo1366_ECOLI_1012_HYPOE, no gene assigned.
- ATP + pydam -> ADP + H+ + pyam5p in the cytosol. ijo1366_ECOLI_549_PYDAMK, no gene assigned.
- NADH + IscS with bound sulfur + MoaD Protein with bound AMP -> NAD + AMP + IscS sulfur acceptor protein + MoaD Protein with thiocarboxylate in the cytosol. MoaD sulfuration (nadh, assumed), no gene assigned.
- Cyclic pyranopterin monophosphate; C18239 + cu2 + 2 MoaD Protein with thiocarboxylate -> 5 H+ + 2 MoaD Protein with carboxylate + Molybdopterin; C05924 in the cytosol. Molybdopterin synthase, no gene assigned.
- ATP + H+ + MoaD Protein with carboxylate -> PPi + MoaD Protein with bound AMP in the cytosol. Molybdopterin synthase sulfurylase, no gene assigned.
- ATP + H+ + Molybdopterin; C05924 -> PPi + Adenylated molybdopterin in the cytosol. Molybdopterin adenylyltransferase, no gene assigned.
- 2 H+ + Molybdate + Adenylated molybdopterin -> H2O + AMP + cu2 + Molybdenum cofactor; C18237 in the cytosol. Molybdenum cofactor synthase, no gene assigned.
- Molybdenum cofactor; C18237 + Adenylated molybdopterin -> AMP + Bis-molybdenum cofactor + cu2 in the cytosol. Bis-molybdenum cofactor synthase, no gene assigned.
- GTP + H+ + Bis-molybdenum cofactor -> PPi + Bis-molybdopterin mono-guanine dinucleotide in the cytosol. Bis-molybdopterin guanine dinucleotide synthase (single GDP), no gene assigned.
- GTP + H+ + Bis-molybdopterin mono-guanine dinucleotide -> PPi + Bis-molybdopterin guanine dinucleotide in the cytosol. Bis-molybdopterin guanine dinucleotide synthase, no gene assigned.
- 2 Fe2+ + fadh2 + 2 IscS with bound sulfur + IscU with bound [2Fe-2S] cluster -> FAD + 6 H+ + 2 IscS sulfur acceptor protein + IscU with two bound [2Fe-2S] clusters in the cytosol. ISC [2Fe-2S] Synthesis II, no gene assigned.
- 2 H+ + fadh2 + IscU with two bound [2Fe-2S] clusters -> FAD + IscU with bound [4Fe-4S] cluster in the cytosol. ISC [4Fe-4S] Reduction, no gene assigned.
- 4 H+ + IscU with bound [4Fe-4S] cluster -> [4Fe-4S] iron-sulfur cluster + IscU scaffold protein in the cytosol. ISC [4Fe-4S] Transfer, no gene assigned.
- 4 H+ + IscU with bound [2Fe-2S] cluster -> [2Fe-2S] iron-sulfur cluster + IscU scaffold protein in the cytosol. ISC [2Fe-2S] Transfer, no gene assigned.
- H+ + 26dap-M -> CO2 + L-Lysine in the cytosol. ijo1366_ECOLI_80_DAPDC, no gene assigned.
- NAD + 3beta-Hydroxy-4beta-methyl-5alpha-cholest-7-ene-4alpha-carboxylate <-> NADH + CO2 + H+ + 4alpha-Methyl-5alpha-cholest-7-en-3-one in the cytosol. 3beta-hydroxy-4beta-methyl-5alpha-cholest-7-ene-4alpha-, no gene assigned.
- NADP + 3beta-Hydroxy-4beta-methyl-5alpha-cholest-7-ene-4alpha-carboxylate <-> NADPH + CO2 + H+ + 4alpha-Methyl-5alpha-cholest-7-en-3-one in the cytosol. 3beta-hydroxy-4beta-methyl-5alpha-cholest-7-ene-4alpha-, no gene assigned.
- H2O + ATP -> PPi + AMP + H+ in the cytosol. ijo1366_ECOLI_525_NTPP6, no gene assigned.
- H2O + L-Prolinylglycine -> Glycine + L-Proline in the cytosol. ijo1366_ECOLI_1010_AMPTASEPG, no gene assigned.
- FAD + L-Proline -> H+ + fadh2 + 1pyr5c in the cytosol. ijo1366_ECOLI_742_PROD2, no gene assigned.
- NADPH + 2 H+ + 1pyr5c -> NADP + L-Proline in the cytosol. ijo1366_ECOLI_60_P5CR, no gene assigned.
- 2 H2O + NAD + 1pyr5c -> NADH + L-Glutamate + H+ in the cytosol. ijo1366_ECOLI_61_P5CD, no gene assigned.
- NADP + L-Sorbose <-> NADPH + H+ + 5-Dehydro-D-fructose in the cytosol. L-Sorbose:NADP+ 5-oxidoreductase, no gene assigned.
- O2 + L-Sorbose <-> H2O2 + 5-Dehydro-D-fructose in the cytosol. L-Sorbose:oxygen 5-oxidoreductase, no gene assigned.
- udpg + Galactosyl-glucosyl-inner core oligosaccharide lipid A -> udp + H+ + Glucosyl-galactosyl-glucosyl-inner core oligosaccharide lipid A in the cytosol. ijo1366_ECOLI_788_GLCTR2, no gene assigned.
- ATP + thymd -> ADP + H+ + dtmp in the cytosol. ijo1366_ECOLI_566_TMDK1, no gene assigned.
- ATP + man -> ADP + H+ + man6p in the cytosol. ijo1366_ECOLI_539_HEX4, no gene assigned.
- man1p <-> man6p in the cytosol. Phosphomannomutase, no gene assigned.
- H2O + GTP -> PPi + Cyclic pyranopterin monophosphate; C18239 in the cytosol. Cyclic pyranopterin monophosphate synthase, no gene assigned.
- NADH + H+ + glyald <-> NAD + glyc in the cytosol. ijo1366_ECOLI_833_ALCD19, no gene assigned.
- H2O + DL-Glyceryl 1-phosphate <-> Phosphate + glyc in the cytosol. glycerol-1-phosphate phosphohydrolase, no gene assigned.
- PPi + glyc <-> Phosphate + DL-Glyceryl 1-phosphate in the cytosol. Pyrophosphate:glycerol 1-phosphotransferase, no gene assigned.
- fadh2 + 2 Aerobactin -> FAD + 2 Fe2+ + 2 H+ + 2 Aerobactin minus Fe3 in the cytosol. Aerobactin reductase, no gene assigned.
- H2O + CMP -> Phosphate + cytd in the cytosol. ijo1366_ECOLI_630_NTD4, no gene assigned.
- H2O + H+ + cytd -> uri + NH3 in the cytosol. ijo1366_ECOLI_659_CYTD, no gene assigned.
- H2O + uri -> ura + rib-D in the cytosol. ijo1366_ECOLI_1035_URIH, no gene assigned.
- Phosphate + Deoxyuridine <-> ura + deoxyribose-1-phosphate in the cytosol. ijo1366_ECOLI_722_DURIPP, no gene assigned.
- O2 + 56dura <-> H2O2 + ura in the cytosol. 5,6-Dihydrouracil:oxygen oxidoreductase, no gene assigned.
- Phosphate + Deoxyguanosine <-> gua + deoxyribose-1-phosphate in the cytosol. ijo1366_ECOLI_683_PUNP4, no gene assigned.
- GTP + cytd -> gdp + CMP + H+ in the cytosol. ijo1366_ECOLI_658_CYTDK2, no gene assigned.
- NADP + 7alpha-Hydroxycholesterol <-> NADPH + H+ + 7alpha-Hydroxycholest-4-en-3-one in the cytosol. Cholest-5-ene-3beta,7alpha-diol:NAD+ 3-oxidoreductase, no gene assigned.
- H+ + crn <-> H2O + 4-(Trimethylammonio)but-2-enoate in the cytosol. L-Carnitine hydro-lyase, no gene assigned.
- crn + Crotonobetainyl-CoA <-> 4-(Trimethylammonio)but-2-enoate + L-Carnitinyl-CoA in the cytosol. ijo1366_ECOLI_636_CRNCBCT, no gene assigned.
- L-Carnitinyl-CoA <-> H2O + Crotonobetainyl-CoA in the cytosol. ijo1366_ECOLI_638_CRNCDH, no gene assigned.
- ATP + GTP -> AMP + H+ + gdptp in the cytosol. ijo1366_ECOLI_516_GTPDPK, no gene assigned.
- ATP + PPi <-> ADP + C03279 in the cytosol. ECOLI_546_PPK2r, no gene assigned.
- H2O + C03279 -> Phosphate + PPi + H+ in the cytosol. ECOLI_1007_PPA2, no gene assigned.
- NAD + 5beta-Cholestane-3alpha,7alpha,26-triol <-> NADH + H+ + 3alpha,7alpha-Dihydroxy-5beta-cholestan-26-al in the cytosol. rxn03282, no gene assigned.
- 2-hexadecanoyl-sn-glycerol 3-phosphate + H2O -> 2 H+ + Glycerol-3-phosphate + hdca in the cytosol. ijo1366_ECOLI_149_LPLIPAL2A160, no gene assigned.
- Glycerol-3-phosphate + Hexadecanoyl-phosphate (n-C16:1) -> 1-hexadec-9-enoyl-sn-glycerol 3-phosphate + Phosphate + H+ in the cytosol. Acyl-phosphate:glycerol-3-phosphate acyltransferase (C16:1), no gene assigned.
- Glycerol-3-phosphate + Octadecanoyl-phosphate (n-C18:1) -> 1-octadec-11-enoyl-sn-glycerol 3-phosphate + Phosphate + H+ in the cytosol. Acyl-phosphate:glycerol-3-phosphate acyltransferase (C18:1), no gene assigned.
- Glycerol-3-phosphate + CDP-1,2-ditetradecanoylglycerol -> CMP + H+ + Phosphatidylglycerophosphate (ditetradecanoyl, n-C14:0) in the cytosol. ijo1366_ECOLI_611_PGSA140, no gene assigned.
- NADP + Glycerol-3-phosphate <-> NADPH + H+ + Glyceraldehyde3-phosphate in the cytosol. sn-glycerol-3-phosphate:NADP+ 1-oxidoreductase, no gene assigned.
- NADPH + H+ + glutrna -> NADP + trnaglu + glu1sa in the cytosol. ijo1366_ECOLI_829_GLUTRR, no gene assigned.
- NADPH + O2 + H+ + 2-Hydroxycyclohexan-1-one <-> H2O + NADP + 6-Hydroxyhexan-6-olide in the cytosol. 2-hydroxycyclohexan-1-one,NADPH:oxygen 2-oxidoreductase, no gene assigned.
- NADPH + O2 + H+ + 3-Indoleacetaldoxime <-> H2O + NADP + IAOx N-oxide in the cytosol. indole-3-acetaldehyde-oxime,NADPH:oxidoreductase, no gene assigned.
- 5aizc <-> 5-phosphoribosyl-5-carboxyaminoimidazole in the cytosol. ijo1366_ECOLI_263_AIRC3, no gene assigned.
- uacmamu + Undecaprenyl diphospho N-acetyl-glucosamine -> udp + H+ + Undecaprenyl-diphospho-N-acetylglucosamine-N-acetylmannosaminuronate in the cytosol. ijo1366_ECOLI_1159_ACMAMUT, no gene assigned.
- H+ + (R)-4'-Phosphopantothenoyl-L-cysteine -> CO2 + pan4p in the cytosol. ijo1366_ECOLI_260_PPCDC, no gene assigned.
- ATP + H+ + pan4p -> PPi + dpcoa in the cytosol. ijo1366_ECOLI_521_PTPATi, no gene assigned.
- ATP + dpcoa -> ADP + CoA + H+ in the cytosol. ijo1366_ECOLI_474_DPCOAK, no gene assigned.
- lyx-L -> xylu-L in the cytosol. ijo1366_ECOLI_1075_LYXI, no gene assigned.
- ATP + xylu-L -> ADP + H+ + xu5p-L in the cytosol. ijo1366_ECOLI_573_XYLK2, no gene assigned.
- lipa + adphep-LD -> ADP + H+ + Heptosyl-kdo2-lipidA in the cytosol. ijo1366_ECOLI_355_HEPT1, no gene assigned.
- H2O + ins -> rib-D + HYXN in the cytosol. ijo1366_ECOLI_947_INSH, no gene assigned.
- NAD + 3hocoa -> NADH + H+ + 3oocoa in the cytosol. ECOLI_207_HACD3i, no gene assigned.
- 2 NADPH + O2 + 2 H+ + 7,4'-Dihydroxyflavone -> H2O + 2 NADP + 2,7,4'-Trihydroxyisoflavanone in the cytosol. 7,4'-dihydroxyflavone,NADPH:oxygen oxidoreductase, no gene assigned.
- H2O + ITP -> Phosphate + H+ + IDP in the cytosol. ijo1366_ECOLI_948_NTP10, no gene assigned.
- FAD + 3-Dehydrosphinganine <-> fadh2 + 3-Ketosphingosine in the cytosol. rxn02863, no gene assigned.
- NADP + hom-L <-> NADPH + H+ + aspsa in the cytosol. ijo1366_ECOLI_1051_HSDy, no gene assigned.
- NADP + Phosphate + aspsa <-> NADPH + H+ + 4-Phospho-L-aspartate in the cytosol. ijo1366_ECOLI_444_ASAD, no gene assigned.
- ATP + L-Aspartate <-> ADP + 4-Phospho-L-aspartate in the cytosol. ijo1366_ECOLI_436_ASPK, no gene assigned.
- Citrate <-> H2O + acon-C in the cytosol. ijo1366_ECOLI_625_ACONTa, no gene assigned.
- ribose-5-phosphate <-> ru5p-D in the cytosol. ijo1366_ECOLI_1133_RPI, no gene assigned.
- ru5p-D -> for + H+ + db4p in the cytosol. ijo1366_ECOLI_1137_DB4PS, no gene assigned.
- 4r5au + db4p -> 2 H2O + Phosphate + dmlz in the cytosol. ijo1366_ECOLI_261_RBFSa, no gene assigned.
- 2 dmlz -> Riboflavin + 4r5au in the cytosol. ijo1366_ECOLI_19_RBFSb, no gene assigned.
- NADPH + H+ + Riboflavin -> NADP + rbflvrd in the cytosol. ijo1366_ECOLI_907_FLVR, no gene assigned.
- rbflvrd + 2 fe3hox -> 2 Fe2+ + 2 H+ + Riboflavin + 2 fe3hox-un in the cytosol. Fe(III)hydroxamate reductase, no gene assigned.
- rbflvrd + 2 Generic ferrioxamine-Fe-III -> 2 Fe2+ + 2 H+ + Riboflavin + 2 feoxam-un in the cytosol. Ferroxamine reductase, no gene assigned.
- rbflvrd + 2 arbtn -> 2 Fe2+ + 2 H+ + Riboflavin + 2 Aerobactin minus Fe3 in the cytosol. ECOLI_14_ARBTNR3, no gene assigned.
- rbflvrd + 2 Generic ferrioxamine-Fe-III -> 2 Fe2+ + 2 H+ + Riboflavin + 2 feoxam-un in the cytosol. ECOLI_27_FEOXAMR3, no gene assigned.
- ru5p-D <-> ara5p in the cytosol. ijo1366_ECOLI_1138_A5PISO, no gene assigned.
- ru5p-D <-> D-Xylulose5-phosphate in the cytosol. ijo1366_ECOLI_1139_RPE, no gene assigned.
- NADH + H+ + 25dkglcn -> NAD + 5dglcn in the cytosol. ijo1366_ECOLI_74_DKGLCNR2x, no gene assigned.
- altrn -> H2O + 2ddglcn in the cytosol. ijo1366_ECOLI_393_ALTRH, no gene assigned.
- L-Aspartate + H+ -> CO2 + ala-B in the cytosol. ijo1366_ECOLI_440_ASP1DC, no gene assigned.
- ATP + lipoate -> PPi + lipoamp in the cytosol. ijo1366_R07770, no gene assigned.
- H2O + 2,3-Diaminopropionate -> Pyruvate + 2 NH3 in the cytosol. ijo1366_ECOLI_64_DAPAL, no gene assigned.
- H2O + arbt6p -> D-glucose-6-phosphate + Quinol in the cytosol. ijo1366_ECOLI_422_AB6PGH, no gene assigned.
- Phosphate + tre6p <-> D-glucose-6-phosphate + beta-D-Glucose 1-phosphate in the cytosol. trehalose 6-phosphate:phosphate b-D-glucosyltransferase, no gene assigned.
- H2O + 1,2-didodecanoyl-sn-glycerol 3-phosphate -> 1,2-Diacyl-sn-glycerol (didodecanoyl, n-C12:0) + Phosphate in the cytosol. ijo1366_ECOLI_985_PAPA120, no gene assigned.
- 3c2hmp <-> H2O + 2ippm in the cytosol. ijo1366_ECOLI_179_IPPMIa, no gene assigned.
- NADH + O2 + H+ <-> NAD + H2O2 in the cytosol. NADH:oxygen oxidoreductase, no gene assigned.
- H2O + NAD + D-Erythrose4-phosphate <-> NADH + 2 H+ + 4per in the cytosol. ijo1366_ECOLI_726_E4PD, no gene assigned.
- NAD + 4per <-> NADH + H+ + ohpb in the cytosol. ijo1366_ECOLI_258_PERD, no gene assigned.
- gdp + H+ + C03812 -> Phosphate + GDP-mannose in the cytosol. ECOLI_800_MAN1PT2, no gene assigned.
- H2O + GDP-mannose -> 2 H+ + GMP + man1p in the cytosol. GDP-mannose phyrophosphatase, no gene assigned.
- ATP + GMP <-> ADP + gdp in the cytosol. ijo1366_ECOLI_513_GK1, no gene assigned.
- 2 Aerobactin + Reduced FMN -> 2 Fe2+ + fmn + 2 H+ + 2 Aerobactin minus Fe3 in the cytosol. Aerobactin reductase, no gene assigned.
- ATP + fmn + H+ -> PPi + FAD in the cytosol. ijo1366_ECOLI_486_FMNAT, no gene assigned.
- Hexadecenoyl-CoA (n-C16:1CoA) <-> hdcoa in the cytosol. 3-cis-2-trans-enoyl-CoA isomerase, no gene assigned.
- ATP + ribose-5-phosphate <-> AMP + H+ + PRPP in the cytosol. ijo1366_ECOLI_554_PRPPS, no gene assigned.
- PPi + orot5p <-> PRPP + orot in the cytosol. ijo1366_ECOLI_1114_ORPT, no gene assigned.
- ATP + PRPP -> PPi + prbatp in the cytosol. ijo1366_ECOLI_548_ATPPRT, no gene assigned.
- H2O + prbatp -> PPi + H+ + prbamp in the cytosol. ijo1366_ECOLI_1009_PRATPP, no gene assigned.
- H2O + prbamp -> prfp in the cytosol. ijo1366_ECOLI_1008_PRAMPC, no gene assigned.
- prfp <-> prlp in the cytosol. ijo1366_ECOLI_1126_PRMICI, no gene assigned.
- fuc-L <-> fcl-L in the cytosol. ijo1366_ECOLI_771_FCI, no gene assigned.
- H2O + methf <-> H+ + 10-Formyltetrahydrofolate in the cytosol. ijo1366_ECOLI_962_MTHFC, no gene assigned.
- 10-Formyltetrahydrofolate + Uridine 5''-diphospho-{beta}-4-deoxy-4-amino-L-arabinose -> H+ + Tetrahydrofolate + Uridine 5''-diphospho-{beta}-4-deoxy-4-formamido-L-arabinose in the cytosol. ijo1366_ECOLI_46_ULA4NFT, no gene assigned.
- H2O + 10-Formyltetrahydrofolate -> for + H+ + Tetrahydrofolate in the cytosol. ijo1366_ECOLI_44_FTHFD, no gene assigned.
- CoA + aacoa -> 2 Acetyl-CoA in the cytosol. ECOLI_283_KAT1, no gene assigned.
- NAD + altrn <-> NADH + H+ + tagur in the cytosol. ijo1366_ECOLI_394_TAGURr, no gene assigned.
- galur <-> tagur in the cytosol. ijo1366_ECOLI_794_GUI2, no gene assigned.
- mana -> H2O + 2ddglcn in the cytosol. ijo1366_ECOLI_1091_MNNH, no gene assigned.
- H2O + GTP + H+ -> xtp + NH3 in the cytosol. ijo1366_ECOLI_861_GTPHs, no gene assigned.
- H2O + xtp -> PPi + H+ + xmp in the cytosol. ijo1366_ECOLI_1039_NTPP11, no gene assigned.
- NADPH + O2 + H+ + 4beta-Hydroxymethyl-4alpha-methyl-5alpha-cholest-7-en-3beta-ol <-> 2 H2O + NADP + 3beta-Hydroxy-4beta-methyl-5alpha-cholest-7-ene-4alpha-carbaldehyde in the cytosol. 4,4-dimethyl-5a-cholest-7-en-3b-ol,hydrogen-donor:oxygen, no gene assigned.
- [2Fe-1S] desulfurated iron-sulfur cluster + H2O + ATP + SufBCD scaffold complex + SufSE with bound sulfur -> ADP + Phosphate + 5 H+ + SufBCD with bound [2Fe-2S] cluster + SufSE sulfur acceptor complex in the cytosol. SUF [2Fe-2S] regeneration, no gene assigned.
- 3 H2O + GTP -> 2,5-Diamino-6-(ribosylamino)-4-(3H)-pyrimidinone 5'-phosphate + PPi + for + 2 H+ in the cytosol. ijo1366_ECOLI_860_GTPCII2, no gene assigned.
- 2,5-Diamino-6-(ribosylamino)-4-(3H)-pyrimidinone 5'-phosphate + H2O + H+ -> 5apru + NH3 in the cytosol. ijo1366_ECOLI_77_DHPPDA2, no gene assigned.
- NADPH + H+ + 5apru -> NADP + 5aprbu in the cytosol. ijo1366_ECOLI_265_APRAUR, no gene assigned.
- H2O + 5aprbu -> Phosphate + 4r5au in the cytosol. ijo1366_ECOLI_264_PMDPHT, no gene assigned.
- 3-oxo-cis-vacc-11-enoyl-[acyl-carrier protein] + NADPH + H+ -> (R)-3-hydroxy-cis-vacc-11-enoyl-[acyl-carrier protein] + NADP in the cytosol. ijo1366_ECOLI_225_3OAR181, no gene assigned.
- O2 + 2 ins <-> 2 H2O + 2 5'-Oxoinosine in the cytosol. Nucleoside:oxygen 5'-oxidoreductase, no gene assigned.
- NADH + H+ + 3oddcoa <-> NAD + 3hddcoa in the cytosol. 3-hydroxyacyl-CoA dehydrogenase (3-oxododecanoyl-CoA), no gene assigned.
- NAD + 1,2-Dihydrosantonin <-> NADH + H+ + alpha-Santonin in the cytosol. 1,2-dihydrosantonin:NAD+ 1,2-oxidoreductase, no gene assigned.
- NADP + 1,2-Dihydrosantonin <-> NADPH + H+ + alpha-Santonin in the cytosol. 1,2-dihydrosantonin:NADP+ 1,2-oxidoreductase, no gene assigned.
- FAD + occoa <-> fadh2 + oc2coa in the cytosol. ijo1366_ECOLI_740_ACOAD3f, no gene assigned.
- H2O + NAD + Vanillate <-> NADH + O2 + H+ + Vanillin in the cytosol. 4-Hydroxy-3-methoxybenzoate:oxygen oxidoreductase, no gene assigned.
- H2O + sl26da -> Succinate + 26dap-LL in the cytosol. ijo1366_ECOLI_1016_SDPDS, no gene assigned.
- NAD + Pregnan-21-ol <-> NADH + H+ + Pregnan-21-al in the cytosol. 21-Hydroxysteroid:NAD+ 21-oxidoreductase, no gene assigned.
- H2O + Cystathionine -> NH3 + Pyruvate + Homocysteine in the cytosol. Cystathionine L-homocysteine-lyase (deaminating), no gene assigned.
- H2O + Glutathionylspermidine -> GSH + Spermidine in the cytosol. ijo1366_ECOLI_867_GSPMDA, no gene assigned.
- H2O2 + 2 GSH -> 2 H2O + gthox in the cytosol. ijo1366_R00274, no gene assigned.
- Isobutyryl-CoA <-> btcoa in the cytosol. 2-Methylpropanoyl-CoA CoA-carbonylmutase, no gene assigned.
- H2O + ATP -> ADP + Phosphate + H+ in the cytosol. ijo1366_ijo1366_ECOLI_524_ATPM, no gene assigned.
- ATP + gsn -> ADP + H+ + GMP in the cytosol. ijo1366_ECOLI_514_GSNK, no gene assigned.
- ATP + udp <-> ADP + UTP in the cytosol. ijo1366_ECOLI_570_NDPK2, no gene assigned.
- 2-Acyl-sn-glycero-3-phosphoglycerol (n-C16:1) + H2O -> H+ + Glycerophosphoglycerol + Hexadecenoate (n-C16:1) in the cytosol. ijo1366_ECOLI_115_LPLIPAL2G161, no gene assigned.
- H2O + O2 + Gamma-glutamyl-putrescine -> H2O2 + NH3 + Gamma-glutamyl-gamma-butyraldehyde in the cytosol. ijo1366_ECOLI_812_GGPTRCO, no gene assigned.
- H2O + NADP + Gamma-glutamyl-gamma-butyraldehyde <-> NADPH + 2 H+ + Gamma-glutamyl-gamma aminobutyric acid in the cytosol. ijo1366_ECOLI_811_GGGABADr, no gene assigned.
- H2O + Gamma-glutamyl-gamma aminobutyric acid -> L-Glutamate + 4abut in the cytosol. ijo1366_ECOLI_809_GGGABAH, no gene assigned.
- H2O + NAD + pacald -> NADH + 2 H+ + pac in the cytosol. ECOLI_968_ALDD19x, no gene assigned.
- ATP + CoA + pac -> PPi + AMP + phaccoa in the cytosol. ijo1366_ECOLI_458_PACCOAL, no gene assigned.
- H2O + NAD + pacald <-> NADH + 2 H+ + pac in the cytosol. Aldehyde dehydrogenase (phenylacetaldehyde, NAD), no gene assigned.
- H2O + ddcacoa -> CoA + H+ + ddca in the cytosol. ijo1366_ECOLI_681_FACOAE120, no gene assigned.
- dtdp4d6dg -> dtdp4d6dm in the cytosol. ijo1366_ECOLI_712_TDPDRE, no gene assigned.
- NADPH + H+ + dtdp4d6dm -> NADP + dtdprmn in the cytosol. ijo1366_ECOLI_714_TDPDRR, no gene assigned.
- NADH + FAD + H+ -> NAD + fadh2 in the cytosol. ijo1366_ECOLI_737_FADRx, no gene assigned.
- fadh2 + 2 cpgn -> FAD + 2 Fe2+ + 2 H+ + 2 cpgn-un in the cytosol. ijo1366_ECOLI_16_CPGNR1, no gene assigned.
- NADPH + 2 O2 + 2 no -> NADP + H+ + 2 no3 in the cytosol. ijo1366_ECOLI_1110_NODOy, no gene assigned.
- L-Threonine <-> D-Threonine in the cytosol. L-Threonine racemase, no gene assigned.
- Phosphate + Branching glycogen -> Glucose-1-phosphate in the cytosol. ijo1366_ECOLI_578_GLCP2, no gene assigned.
- H2O + CDP-1,2-ditetradecanoylglycerol -> CMP + 2 H+ + 1,2-ditetradecanoyl-sn-glycerol 3-phosphate in the cytosol. ijo1366_ECOLI_612_CDAPPA140, no gene assigned.
- H2O + 1,2-ditetradecanoyl-sn-glycerol 3-phosphate -> 1,2-Diacyl-sn-glycerol (ditetradecanoyl, n-C14:0) + Phosphate in the cytosol. ijo1366_ECOLI_986_PAPA140, no gene assigned.
- H2O + Ureidoacrylate peracid -> H+ + cbm + Peroxyaminoacrylate in the cytosol. Peroxyureidoacrylate hydrolase, no gene assigned.
- NADP + L-Malate -> NADPH + CO2 + Pyruvate in the cytosol. ijo1366_ECOLI_1080_ME2, no gene assigned.
- NAD + 3c2hmp -> NADH + H+ + 3c4mop in the cytosol. ijo1366_ECOLI_178_IPMD, no gene assigned.
- H+ + 3c4mop -> CO2 + 4mop in the cytosol. ijo1366_ECOLI_180_OMCDC, no gene assigned.
- H2O + GTP -> for + H+ + ahdt in the cytosol. ijo1366_ECOLI_862_GTPCI, no gene assigned.
- H2O + Methylenediurea <-> NH3 + N-(Carboxyaminomethyl)urea in the cytosol. Methylenediurea aminohydrolase, no gene assigned.
- N-(Carboxyaminomethyl)urea <-> CO2 + N-(Aminomethyl)urea in the cytosol. N-(Carboxyaminomethyl)urea aminohydrolase, no gene assigned.
- 3oodcoa + CoA -> Acetyl-CoA + Palmitoyl-CoA in the cytosol. ECOLI_237_KAT8, no gene assigned.
- H2O + 23dhacoa <-> 3hadpcoa in the cytosol. 2,3-dehydroadipyl-CoA hydratase, no gene assigned.
- H2O + Phosphatidylglycerophosphate (dihexadecanoyl, n-C16:0) -> Phosphate + Phosphatidylglycerol (dihexadecanoyl, n-C16:0) in the cytosol. ijo1366_ECOLI_998_PGPP160, no gene assigned.
- H2O + FAD + D-Alanine -> Pyruvate + NH3 + fadh2 in the cytosol. ijo1366_ECOLI_379_DAAD, no gene assigned.
- GTP + L-Aspartate + imp -> Phosphate + gdp + 2 H+ + dcamp in the cytosol. ijo1366_ECOLI_439_ADSS, no gene assigned.
- H+ + orot5p -> CO2 + ump in the cytosol. ijo1366_ECOLI_923_OMPDC, no gene assigned.
- NADP + D-Arabinose <-> NADPH + H+ + D-Arabinono-1,4-lactone in the cytosol. D-Arabinose:NADP+ 1-oxidoreductase, no gene assigned.
- H2O + O2 + etha <-> NH3 + H2O2 + gcald in the cytosol. Ethanolamine:oxygen oxidoreductase (deaminating), no gene assigned.
- NAD + 2 CoA <-> NADH + H+ + CoA-disulfide in the cytosol. CoA:NAD+ oxidoreductase, no gene assigned.
- H2O + H+ + Deoxycytidine -> Deoxyuridine + NH3 in the cytosol. ijo1366_ECOLI_675_DCYTD, no gene assigned.
- 2-oxepin-2(3H)-ylideneacetyl-CoA + 2 H2O + NADP -> 3-oxo-5,6-dehydrosuberyl-CoA + NADPH + 2 H+ in the cytosol. Oxepin-CoA hydrolase/ 3-oxo-5,6-dehydrosuberyl-CoA semialdehyde dehydrogenase (NADP+), no gene assigned.
- CoA + 3ohcoa -> Acetyl-CoA + btcoa in the cytosol. ECOLI_230_KAT2, no gene assigned.
- 2-Acyl-sn-glycero-3-phosphoethanolamine (n-C14:0) + H2O -> H+ + g3pe + ttdca in the cytosol. ijo1366_ECOLI_85_LPLIPAL2E140, no gene assigned.
- NADP + Phosphate + acg5sa <-> NADPH + H+ + acg5p in the cytosol. ijo1366_ECOLI_312_AGPR, no gene assigned.
- NADP + 16alpha-Hydroxysteroid <-> NADPH + H+ + 16-Oxosteroid in the cytosol. 16alpha-Hydroxysteroid:NADP+ 16-oxidoreductase, no gene assigned.
- ATP + damp <-> ADP + dadp in the cytosol. ijo1366_ECOLI_466_DADK, no gene assigned.
- H2O + 2-hydroxy-6-ketononatrienedioate -> H+ + fum + op4en in the cytosol. ijo1366_ECOLI_940_HKNTDH, no gene assigned.
- tartr-D -> H2O + Oxaloacetate in the cytosol. D(-)-tartrate dehydratase, no gene assigned.
- Tetradecenoyl-CoA (n-C14:1CoA) <-> (2E)-Tetradecenoyl-CoA in the cytosol. 3-cis-2-trans-enoyl-CoA isomerase, no gene assigned.
- athr-L -> Glycine + Acetaldehyde in the cytosol. ijo1366_ECOLI_446_THRA2i, no gene assigned.
- ATP + skm -> ADP + H+ + skm5p in the cytosol. ijo1366_ECOLI_561_SHKK, no gene assigned.
- ATP + NAD -> NADP + ADP + H+ in the cytosol. ijo1366_ECOLI_541_NADK, no gene assigned.
- H2O + 1,2-dioctadec-11-enoyl-sn-glycerol 3-phosphate -> 1,2-Diacyl-sn-glycerol (dioctadec-11-enoyl, n-C18:1) + Phosphate in the cytosol. ijo1366_ECOLI_991_PAPA181, no gene assigned.
- 2 5aop -> 2 H2O + H+ + ppbng in the cytosol. ijo1366_ECOLI_3_PPBNGS, no gene assigned.
- H2O + 4 ppbng -> Hydroxymethylbilane + 4 NH3 in the cytosol. ijo1366_ECOLI_934_HMBS, no gene assigned.
- Hydroxymethylbilane -> H2O + UroporphyrinogenIII in the cytosol. ijo1366_ECOLI_1048_UPP3S, no gene assigned.
- 4 H+ + UroporphyrinogenIII -> 4 CO2 + cpppg3 in the cytosol. ijo1366_ECOLI_39_UPPDC1, no gene assigned.
- fadh2 + 2 fecrm -> FAD + 2 Fe2+ + 2 H+ + 2 fecrm-un in the cytosol. ECOLI_747_FECRMR1, no gene assigned.
- 3hbcoa <-> H2O + b2coa in the cytosol. ijo1366_ECOLI_187_ECOAH1, no gene assigned.
- L-Threonine -> 2-Oxobutyrate + NH3 in the cytosol. ijo1366_ECOLI_1153_THRD_L, no gene assigned.
- 2 NADH + 2 H+ + 4-Nitroquinoline 1-oxide <-> H2O + 2 NAD + 4-Hydroxyaminoquinoline N-oxide in the cytosol. NADH:4-nitroquinoline-N-oxide oxidoreductase, no gene assigned.
- ATP + adn -> ADP + AMP + H+ in the cytosol. ijo1366_ECOLI_341_ADNK1, no gene assigned.
- O2 + 1-Hydroxy-2-naphthoate <-> trans-2'-Carboxybenzalpyruvate in the cytosol. 1-Hydroxy-2-naphthoate:oxygen 1,2-oxidoreductase (decyclizing), no gene assigned.
- glcur <-> fruur in the cytosol. ijo1366_ECOLI_816_GUI1, no gene assigned.
- H2O + 2 O2 + adn <-> 2 H2O2 + 9-Riburonosyladenine in the cytosol. Nucleoside:oxygen 5'-oxidoreductase (H2O2-forming), no gene assigned.
- 2-dodecanoyl-sn-glycerol 3-phosphate + H2O -> 2 H+ + Glycerol-3-phosphate + ddca in the cytosol. ijo1366_ECOLI_127_LPLIPAL2A120, no gene assigned.
- ATP + Heptosyl-heptosyl-kdo2-lipidA -> ADP + H+ + Phospho-heptosyl-heptosyl-kdo2-lipidA in the cytosol. ijo1366_ECOLI_530_HEPK1, no gene assigned.
- adphep-LD + Phospho-heptosyl-heptosyl-kdo2-lipidA -> ADP + H+ + Heptosyl-phospho-heptosyl-heptosyl-kdo2-lipidA in the cytosol. ijo1366_ECOLI_356_HEPT3, no gene assigned.
- ATP + N-Acetyl-D-glucosamine -> ADP + H+ + acgam6p in the cytosol. ijo1366_ECOLI_313_ACGAMK, no gene assigned.
- H2O + Octadecenoyl-CoA (n-C18:1CoA) -> CoA + H+ + Octadecenoate (n-C18:1) in the cytosol. ijo1366_ECOLI_983_FACOAE181, no gene assigned.
- NADPH + O2 + H+ + N-Hydroxy-L-tyrosine <-> 2 H2O + NADP + CO2 + (Z)-4-Hydroxyphenylacetaldehyde-oxime in the cytosol. rxn11673, no gene assigned.
- L-Threonine -> Glycine + Acetaldehyde in the cytosol. ijo1366_ECOLI_1154_THRAi, no gene assigned.
- H2O + acorn -> Acetate + orn in the cytosol. ijo1366_ECOLI_325_ACODA, no gene assigned.
- H+ + orn -> CO2 + Putrescine in the cytosol. ijo1366_ECOLI_922_ORNDC, no gene assigned.
- PPi + L-Serine <-> Phosphate + pser-L in the cytosol. Pyrophosphate:L-serine O-phosphotransferase, no gene assigned.
- AMP + GTP <-> ADP + gdp in the cytosol. ijo1366_ECOLI_400_ADK3, no gene assigned.
- dhnpt -> 6-hydroxymethyl dihydropterin + gcald in the cytosol. ECOLI_693_DHNPA2, no gene assigned.
- ATP + L-Aspartate + 5aizc -> ADP + Phosphate + H+ + 25aics in the cytosol. ijo1366_ECOLI_262_PRASCS, no gene assigned.
- Tropine + Tropate -> H2O + Daturine in the cytosol. rxn02543, no gene assigned.
- fadh2 + 2 fecrm -> FAD + 2 Fe2+ + 2 H+ + 2 fecrm-un in the cytosol. Ferrichrome reductase, no gene assigned.
- gdp + Glutaredoxin (reduced) -> H2O + dGDP + Glutaredoxin (oxidized) in the cytosol. ijo1366_ECOLI_799_RNDR2b, no gene assigned.
- NAD + 3htdcoa -> NADH + H+ + 3otdcoa in the cytosol. ECOLI_215_HACD6i, no gene assigned.
- H2O + NAD + sucgsa -> NADH + 2 H+ + sucglu in the cytosol. ijo1366_ECOLI_969_SGSAD, no gene assigned.
- H2O + sucglu -> L-Glutamate + Succinate in the cytosol. ijo1366_ECOLI_1020_SGDS, no gene assigned.
- L-Aspartate -> fum + NH3 in the cytosol. ijo1366_ECOLI_431_ASPT, no gene assigned.
- NAD + 3hhdcoa -> NADH + H+ + 3ohdcoa in the cytosol. ECOLI_201_HACD7i, no gene assigned.
- 2-Acyl-sn-glycero-3-phosphoethanolamine (n-C18:0) + ATP + ocdca -> PPi + AMP + Phosphatidylethanolamine (dioctadecanoyl, n-C18:0) in the cytosol. ijo1366_ECOLI_96_2AGPEAT180, no gene assigned.
- NADPH + H+ + Trans-octadec-2-enoyl-[acyl-carrier protein] -> NADP + Octadecanoyl-ACP (n-C18:0ACP) in the cytosol. ijo1366_ECOLI_917_EAR180y, no gene assigned.
- 1-octadecanoyl-sn-glycerol 3-phosphate + Octadecanoyl-ACP (n-C18:0ACP) -> ACP + 1,2-dioctadecanoyl-sn-glycerol 3-phosphate in the cytosol. ijo1366_ECOLI_59_AGPAT180, no gene assigned.
- H2O + 1,2-dioctadecanoyl-sn-glycerol 3-phosphate -> 1,2-Diacyl-sn-glycerol (dioctadecanoyl, n-C18:0) + Phosphate in the cytosol. ijo1366_ECOLI_990_PAPA180, no gene assigned.
- 2 Generic ferrioxamine-Fe-III + Reduced FMN -> 2 Fe2+ + fmn + 2 H+ + 2 feoxam-un in the cytosol. Ferroxamine reductase, no gene assigned.
- ADP + Glutaredoxin (reduced) -> H2O + dadp + Glutaredoxin (oxidized) in the cytosol. ijo1366_ECOLI_347_RNDR1b, no gene assigned.
- glu5sa -> H2O + H+ + 1pyr5c in the cytosol. ijo1366_ECOLI_828_G5SADs, no gene assigned.
- H2O + (2R,4S)-2-methyl-2,4-dihydroxydihydrofuran-3-one -> (2R,4S)-2-methyl-2,3,3,4-tetrahydroxytetrahydrofuran in the cytosol. (2R,4S)-2-methyl-2,3,3,4-tetrahydroxytetrahydrofuran synthesis (spontaneous), no gene assigned.
- H2O + 5,6beta-Epoxy-5beta-cholestane <-> 5alpha-Cholestan-5alpha,6beta-diol in the cytosol. rxn11622, no gene assigned.
- H2O + 5,6alpha-Epoxy-5alpha-cholestane <-> 5alpha-Cholestan-5alpha,6beta-diol in the cytosol. rxn11623, no gene assigned.
- ATP + Fructoselysine -> ADP + H+ + Fructoselysine Phosphate in the cytosol. ijo1366_ECOLI_490_FRULYSK, no gene assigned.
- ATP + acmana -> ADP + H+ + acmanap in the cytosol. ijo1366_ECOLI_317_AMANK, no gene assigned.
- 2-Octaprenyl-3-methyl-6-methoxy- 1,4-benzoquinol + 3 H2O + 2 ATP + NAD -> 2-Octaprenyl-3-methyl-5-hydroxy-6-methoxy-1,4-benzoquinol + NADH + 2 ADP + 2 Phosphate + 3 H+ in the cytosol. ijo1366_ECOLI_166_OMMBLHX3, no gene assigned.
- H2O + O2 + Nmtrp -> H2O2 + Formaldehyde + L-Tryptophan in the cytosol. ijo1366_ECOLI_1111_MTRPOX, no gene assigned.
- 2 cpgn + Reduced FMN -> 2 Fe2+ + fmn + 2 H+ + 2 cpgn-un in the cytosol. ijo1366_ECOLI_17_CPGNR2, no gene assigned.
- H2O + camp -> AMP + H+ in the cytosol. ijo1366_ECOLI_587_PDE1, no gene assigned.
- ALCTT <-> 2-Oxo-3-hydroxyisovalerate in the cytosol. 2-Acetolactate methylmutase, no gene assigned.
- ipdp + ditrans,dicis-Pentaprenyl diphosphate <-> PPi + ditrans,tricis-Hexaprenyl diphosphate in the cytosol. ditrans,dicis-pentaprenyl-diphosphate:isopentenyl-diphosphatepentaprenylcistransferase, no gene assigned.
- ipdp + ditrans,tricis-Hexaprenyl diphosphate <-> PPi + ditrans,tetracis-Heptaprenyl diphosphate in the cytosol. ditrans,tricis-hexaprenyl-diphosphate:isopentenyl-diphosphatehexaprenylcistransferase, no gene assigned.
- ipdp + ditrans,tetracis-Heptaprenyl diphosphate <-> PPi + ditrans,pentacis-Octaprenyl diphosphate in the cytosol. ditrans,tetracis-heptaprenyl-diphosphate:isopentenyl-diphosphateheptaprenylcistransferase, no gene assigned.
- H2O + 4-Chlorobenzoate <-> H+ + 4hbz + cl in the cytosol. 4-Chlorobenzoate chlorohydrolase, no gene assigned.
- NAD + Cis-3-(3-carboxyethenyl)-3,5-cyclohexadiene-1,2-diol -> NADH + H+ + 2,3-dihydroxicinnamic acid in the cytosol. ijo1366_ECOLI_615_DHCIND, no gene assigned.
- H2O + L-alanine-L-glutamate -> L-Glutamate + L-Alanine in the cytosol. ijo1366_ECOLI_1073_LALGP, no gene assigned.
- ATP + 2 D-Alanine <-> ADP + Phosphate + H+ + alaala in the cytosol. ijo1366_ECOLI_5_ALAALAr, no gene assigned.
- H2O + NAD + imp -> NADH + H+ + xmp in the cytosol. ijo1366_ECOLI_945_IMPD, no gene assigned.
- H2O + Maltoheptaose -> D-Glucose + Maltohexaose in the cytosol. ijo1366_ECOLI_954_MLTG5, no gene assigned.
- 3-Hydroxyanthranilate <-> CO2 + o-Aminophenol in the cytosol. rxn01931, no gene assigned.
- O2 + 2 o-Aminophenol <-> 2 H2O + 2 1,2-Benzoquinone monoimine in the cytosol. 2-aminophenol:oxygen oxidoreductase, no gene assigned.
- ATP + r1p -> ADP + H+ + r15bp in the cytosol. ijo1366_ECOLI_553_R1PK, no gene assigned.
- H2O + maltttr -> D-Glucose + malttr in the cytosol. ijo1366_ECOLI_958_MLTG2, no gene assigned.
- Maltose + malttr -> D-Glucose + maltttr in the cytosol. ijo1366_ECOLI_1084_AMALT1, no gene assigned.